# Cationic antimicrobial peptide (CAMP) resistance - Selenomonas sp. oral taxon 478
KEGG pathway sele01503
Organism: Selenomonas sp. oral taxon 478 (Prokaryotes > Bacteria > other Bacillota > Selenomonas)
Genes are placed on KEGG's reference pathway by orthology. The organism may not use every step.
Class: Human Diseases > Drug resistance: antimicrobial

## Interactions and regulation (reference wiring, genes placed by orthology)
  Key: -> activation, -| inhibition, => induced expression, =| repressed expression, --- binding, -+- dissociation, ..> indirect effect, -/- lost interaction, ... state change.
  ADJ74_00470 [acrA] --- ADJ74_00465 [acrB]
  the complex of ADJ74_00470 [acrA] + ADJ74_00465 [acrB] --- ADJ74_02240 [tolC]/ADJ74_08525 [tolC]
  ADJ74_06220 [lpxA] -> KDO2-lipid A

## Genes
  ADJ74_01790: N-acetylmuramoyl-L-alanine amidase [K01448; EC 3.5.1.28]
  ADJ74_08225: Fis family transcriptional regulator [K01448; EC 3.5.1.28]
  ADJ74_09615: peptidase S1 [K04771; EC 3.4.21.107]
  ADJ74_00470: multidrug transporter [K03585]
  ADJ74_00465: RND transporter [K18138]
  ADJ74_02240: transporter [K12340]
  ADJ74_08525: transporter [K12340]
  ADJ74_06220: UDP-N-acetylglucosamine acyltransferase [K00677; EC 2.3.1.129]
